gapfilled_cpd00264_c0 (C-CoMP-STC/GEM-mit1002): Benzoate degradation
Organism: an organism or community that the file does not name
8 reactions and 6 genes.
The model file names no subsystems; reactions are grouped by the subsystem or pathway that their identifiers have in BiGG, VMH, KEGG or MetaCyc, so a group may be only a fragment of its pathway.

1. 2-hydroxymuconate-semialdehyde formylhydrolase (rxn01896_c0), EC 3.7.1.9
   Formate + H+ + Oxopent-4-enoate <=> H2O + 2-Hydroxymuconic semialdehyde  (cytosol)
   Genes: 2015

2. 4-Carboxymethylbut-3-en-4-olide enol-lactonohydrolase (rxn02144_c0), EC 3.1.1.24
   H2O + 3-oxoadipate-enol-lactone => H+ + 3-Oxoadipate  (cytosol)
   Genes: 3757 or 231

3. Succinyl-CoA:3-oxoadipate CoA-transferase (rxn02143_c0), EC 2.8.3.6
   5 H+ + Succinyl-CoA + 3-Oxoadipate <=> Succinate + 3-Oxoadipyl-CoA  (cytosol)
   Genes: 1921 or 1922

4. benzoate 1,2-dioxygenase (rxn03897_c0), EC 1.14.12.10
   NADH + O2 + H+ + Benzoate => NAD + cis-1,2-dihydroxybenzoate  (cytosol)

5. (1R,6S)-1,6-dihydroxycyclohexa-2,4-diene-1-carboxylate:NAD+ oxidoreductase (decarboxylating) (rxn00584_c0), EC 1.3.1.25
   NAD + cis-1,2-dihydroxybenzoate => NADH + CO2 + Catechol  (cytosol)

6. Catechol:oxygen 2,3-oxidoreductase(decyclizing) (rxn00587_c0), EC 1.13.11.2
   O2 + Catechol => H+ + 2-Hydroxymuconic semialdehyde  (cytosol)
   Genes: 2013

7. Catechol:oxygen 1,2-oxidoreductase(decyclizing) (rxn00588_c0), EC 1.13.11.1
   O2 + Catechol => 2 H+ + cis,cis-Muconate  (cytosol)

8. Glutaconyl-1-CoA carboxy-lyase (rxn02169_c0), EC 4.1.1.70, 7.2.4.e
   H+ + Glutaconyl-1-CoA => CO2 + Crotonyl-CoA  (cytosol)